One subsystem of SRR9219854.asm1 (Gibbons-Lab/2021_microbiome_course_data), a genome-scale metabolic model of an organism or community that the file does not name: 161 reactions and 29 genes (part 1 of 2).
The model file names no subsystems; reactions are grouped by the subsystem or pathway that their identifiers have in BiGG, VMH, KEGG or MetaCyc, so a group may be only a fragment of its pathway.

- 2-Acyl-sn-glycero-3-phosphoglycerol (n-C16:1) + Cis-hexadec-9-enoyl-[acyl-carrier protein] (n-C16:1) => Acyl carrier protein + Phosphatidylglycerol (dihexadec-9-enoyl, n-C16:1) in the cytosol. 2 acyl acyl carrier protein glycerophospho glycerol acyltransferase  n C160, encoded by k141_252_19.
- 2-Acyl-sn-glycero-3-phosphoethanolamine (n-C16:1) + Cis-hexadec-9-enoyl-[acyl-carrier protein] (n-C16:1) => Acyl carrier protein + Phosphatidylethanolamine (dihexadec-9enoyl, n-C16:1) in the cytosol. 2 acyl acyl carrier protein glycerophospho glycerol acyltransferase  n C160, encoded by k141_252_19.
- 2-Acyl-sn-glycero-3-phosphoethanolamine (n-C14:0) + ATP + Tetradecanoate (n-C14:0) => AMP + Phosphatidylethanolamine (ditetradecanoyl, n-C14:0) + Diphosphate in the cytosol. 2-acyl-glycerophospho-ethanolamine acyltransferase (n-C14:0), encoded by k141_252_18. MetaNetX MNXR94758.
- 2-Acyl-sn-glycero-3-phosphoethanolamine (n-C16:0) + ATP + Hexadecanoate (n-C16:0) => AMP + Phosphatidylethanolamine (dihexadecanoyl, n-C16:0) + Diphosphate in the cytosol. 2-acyl-glycerophospho-ethanolamine acyltransferase (n-C16:0) (EC 2.3.1.40), encoded by k141_252_18. MetaNetX MNXR94760.
- 2-Acyl-sn-glycero-3-phosphoethanolamine (n-C18:0) + ATP + Octadecanoate (n-C18:0) => AMP + Phosphatidylethanolamine (dioctadecanoyl, n-C18:0) + Diphosphate in the cytosol. 2-acyl-glycerophospho-ethanolamine acyltransferase (n-C18:0) (EC 2.3.1.40), encoded by k141_252_18. MetaNetX MNXR94762.
- 2-Acyl-sn-glycero-3-phosphoethanolamine (n-C18:1) + ATP + Octadecenoate (n-C18:1) => AMP + Phosphatidylethanolamine (dioctadec-11-enoyl, n-C18:1) + Diphosphate in the cytosol. 2-acyl-glycerophospho-ethanolamine acyltransferase (n-C18:1), encoded by k141_252_18. MetaNetX MNXR94763.
- 2-Acyl-sn-glycero-3-phosphoglycerol (n-C14:0) + ATP + Tetradecanoate (n-C14:0) => AMP + Phosphatidylglycerol (ditetradecanoyl, n-C14:0) + Diphosphate in the cytosol. 2-acyl-glycerophospho-glycerol acyltransferase (n-C14:0), encoded by k141_252_18. MetaNetX MNXR94772.
- 2-Acyl-sn-glycero-3-phosphoglycerol (n-C16:0) + ATP + Hexadecanoate (n-C16:0) => AMP + Phosphatidylglycerol (dihexadecanoyl, n-C16:0) + Diphosphate in the cytosol. 2-acyl-glycerophospho-glycerol acyltransferase (n-C16:0), encoded by k141_252_18. MetaNetX MNXR94774.
- 2-Acyl-sn-glycero-3-phosphoglycerol (n-C18:0) + ATP + Octadecanoate (n-C18:0) => AMP + Phosphatidylglycerol (dioctadecanoyl, n-C18:0) + Diphosphate in the cytosol. 2-acyl-glycerophospho-glycerol acyltransferase (n-C18:0), encoded by k141_252_18. MetaNetX MNXR94776.
- 2-Acyl-sn-glycero-3-phosphoglycerol (n-C18:1) + ATP + Octadecenoate (n-C18:1) => AMP + Phosphatidylglycerol (dioctadec-11-enoyl, n-C18:1) + Diphosphate in the cytosol. 2-acyl-glycerophospho-glycerol acyltransferase (n-C18:1), encoded by k141_252_18. MetaNetX MNXR94777.
- Dodecanoyl-ACP (n-C12:0ACP) + H+ + Phosphate => Acyl carrier protein + Dodecanoly-phosphate (n-C12:0) in the cytosol. Acyl-(acyl carrier protein):phosphate acyltransferase (C12:0), encoded by k141_66_51 or (k141_66_47 and k141_66_51). MetaNetX MNXR95395.
- Dodecanoly-phosphate (n-C12:0) + Glycerol 3-phosphate => 1-dodecanoyl-sn-glycerol 3-phosphate + H+ + Phosphate in the cytosol. Acyl-phosphate:glycerol-3-phosphate acyltransferase (C12:0), encoded by k141_54_20. MetaNetX MNXR95869.
- 1-dodecanoyl-sn-glycerol 3-phosphate + Dodecanoyl-ACP (n-C12:0ACP) => Acyl carrier protein + 1,2-didodecanoyl-sn-glycerol 3-phosphate in the cytosol. 1-tetradecanoyl-sn-glycerol 3-phosphate O-acyltransferase (n-C12:0) (EC 2.3.1.51), encoded by k141_138_86. MetaNetX MNXR95558.
- CTP + H+ + 1,2-didodecanoyl-sn-glycerol 3-phosphate => CDP-1,2-didodecanoylglycerol + Diphosphate in the cytosol. CDP-diacylglycerol synthetase (n-C12:0) (EC 2.7.7.41), encoded by k141_157_238 or k141_238_1. MetaNetX MNXR97154.
- CDP-1,2-didodecanoylglycerol + H2O => CMP + 2 H+ + 1,2-didodecanoyl-sn-glycerol 3-phosphate in the cytosol. CDP-Diacylglycerol pyrophostatase (n-C12:0) (EC 3.6.1.26), encoded by k141_101_50. MetaNetX MNXR96500.
- H2O + 1,2-didodecanoyl-sn-glycerol 3-phosphate => 1,2-Diacyl-sn-glycerol (didodecanoyl, n-C12:0) + Phosphate in the cytosol. Phosphatidate phosphatase (n-C12:0), encoded by k141_190_14. MetaNetX MNXR102347.
- 1,2-Diacyl-sn-glycerol (didodecanoyl, n-C12:0) + ATP => ADP + H+ + 1,2-didodecanoyl-sn-glycerol 3-phosphate in the cytosol. Diacylglycerol kinase (n-C12:0), encoded by k141_214_82. MetaNetX MNXR97091.
- CDP-1,2-didodecanoylglycerol + Glycerol 3-phosphate => CMP + H+ + Phosphatidylglycerophosphate (didodecanoyl, n-C12:0) in the cytosol. Phosphatidylglycerol synthase (n-C12:0) (EC 2.7.8.5), encoded by k141_251_112. MetaNetX MNXR102589.
- H2O + Phosphatidylglycerophosphate (didodecanoyl, n-C12:0) => Phosphatidylglycerol (didodecanoyl, n-C12:0) + Phosphate in the cytosol. Phosphatidylglycerol phosphate phosphatase (n-C14:0) (EC 3.1.3.27), encoded by k141_190_14 or k141_70_79. MetaNetX MNXR102560.
- CDP-1,2-didodecanoylglycerol + L-Serine => CMP + H+ + Phosphatidylserine (didodecanoyl, n-C12:0) in the cytosol. Phosphatidylserine syntase (n-C12:0) (EC 2.7.8.8), encoded by k141_198_37. MetaNetX MNXR103266.
- H+ + Phosphatidylserine (didodecanoyl, n-C12:0) => CO2 + Phosphatidylethanolamine (didodecanoyl, n-C12:0) in the cytosol. Phosphatidylserine decarboxylase (n-C12:0) (EC 4.1.1.65), encoded by k141_91_111. MetaNetX MNXR103229.
- Dodecanoly-phosphate (n-C12:0) + H2O => Dodecanoate (n-C12:0) + 2 H+ + Phosphate in the cytosol. Acylphosphatase (C12:0), encoded by k141_53_151. MetaNetX MNXR95876.
- 2-Acyl-sn-glycero-3-phosphoethanolamine (n-C12:0) + ATP + Dodecanoate (n-C12:0) => AMP + Phosphatidylethanolamine (didodecanoyl, n-C12:0) + Diphosphate in the cytosol. 2-acyl-glycerophospho-ethanolamine acyltransferase (n-C12:0), encoded by k141_252_18. MetaNetX MNXR94757.
- 2-Acyl-sn-glycero-3-phosphoglycerol (n-C12:0) + ATP + Dodecanoate (n-C12:0) => AMP + Phosphatidylglycerol (didodecanoyl, n-C12:0) + Diphosphate in the cytosol. 2-acyl-glycerophospho-glycerol acyltransferase (n-C12:0), encoded by k141_252_18. MetaNetX MNXR94771.
- H+ + Phosphate + Cis-tetradec-7-enoyl-[acyl-carrier protein] (n-C14:1) => Acyl carrier protein + Tetradecanoyl-phosphate (n-C14:1) in the cytosol. Acyl-(acyl carrier protein):phosphate acyltransferase (C14:1), encoded by k141_66_51 or (k141_66_47 and k141_66_51). MetaNetX MNXR95397.
- Glycerol 3-phosphate + Tetradecanoyl-phosphate (n-C14:1) => 1-tetradec-7-enoyl-sn-glycerol 3-phosphate + H+ + Phosphate in the cytosol. Acyl-phosphate:glycerol-3-phosphate acyltransferase (C14:1), encoded by k141_54_20. MetaNetX MNXR95871.
- 1-tetradec-7-enoyl-sn-glycerol 3-phosphate + Cis-tetradec-7-enoyl-[acyl-carrier protein] (n-C14:1) => Acyl carrier protein + 1,2-ditetradec-7-enoyl-sn-glycerol 3-phosphate in the cytosol. 1-tetradec-7-enoyl-sn-glycerol 3-phosphate O-acyltransferase (n-C14:1) (EC 2.3.1.51), encoded by k141_138_86. MetaNetX MNXR95560.
- CTP + H+ + 1,2-ditetradec-7-enoyl-sn-glycerol 3-phosphate => CDP-1,2-ditetradec-7-enoylglycerol + Diphosphate in the cytosol. CDP-diacylglycerol synthetase (n-C14:1) (EC 2.7.7.41), encoded by k141_157_238 or k141_238_1. MetaNetX MNXR97156.
- CDP-1,2-ditetradec-7-enoylglycerol + H2O => CMP + 2 H+ + 1,2-ditetradec-7-enoyl-sn-glycerol 3-phosphate in the cytosol. CDP-Diacylglycerol pyrophostatase (n-C14:1) (EC 3.6.1.26), encoded by k141_101_50. MetaNetX MNXR96502.
- H2O + 1,2-ditetradec-7-enoyl-sn-glycerol 3-phosphate => 1,2-Diacyl-sn-glycerol (ditetradec-7-enoyl, n-C14:1) + Phosphate in the cytosol. Phosphatidate phosphatase (n-C14:1), encoded by k141_190_14. MetaNetX MNXR102349.
- 1,2-Diacyl-sn-glycerol (ditetradec-7-enoyl, n-C14:1) + ATP => ADP + H+ + 1,2-ditetradec-7-enoyl-sn-glycerol 3-phosphate in the cytosol. Diacylglycerol kinase (n-C14:1), encoded by k141_214_82. MetaNetX MNXR97093.
- CDP-1,2-ditetradec-7-enoylglycerol + Glycerol 3-phosphate => CMP + H+ + Phosphatidylglycerophosphate (ditetradec-7-enoyl, n-C14:1) in the cytosol. Phosphatidylglycerol synthase (n-C14:1), encoded by k141_251_112. MetaNetX MNXR102591.
- H2O + Phosphatidylglycerophosphate (ditetradec-7-enoyl, n-C14:1) => Phosphatidylglycerol (ditetradec-7-enoyl, n-C14:1) + Phosphate in the cytosol. Phosphatidylglycerol phosphate phosphatase (n-C14:1), encoded by k141_190_14 or k141_70_79. MetaNetX MNXR102562.
- CDP-1,2-ditetradec-7-enoylglycerol + L-Serine => CMP + H+ + Phosphatidylserine (ditetradec-7-enoyl, n-C14:1) in the cytosol. Phosphatidylserine syntase (n-C14:1), encoded by k141_198_37. MetaNetX MNXR103268.
- H+ + Phosphatidylserine (ditetradec-7-enoyl, n-C14:1) => CO2 + Phosphatidylethanolamine (ditetradec-7-enoyl, n-C14:1) in the cytosol. Phosphatidylserine decarboxylase (n-C14:1), encoded by k141_91_111. MetaNetX MNXR103231.
- H2O + Tetradecanoyl-phosphate (n-C14:1) => 2 H+ + Phosphate + Tetradecenoate (n-C14:1) in the cytosol. Acylphosphatase (C14:1), encoded by k141_53_151. MetaNetX MNXR95878.
- 2-Acyl-sn-glycero-3-phosphoethanolamine (n-C14:1) + ATP + Tetradecenoate (n-C14:1) => AMP + Phosphatidylethanolamine (ditetradec-7-enoyl, n-C14:1) + Diphosphate in the cytosol. 2-acyl-glycerophospho-ethanolamine acyltransferase (n-C14:1), encoded by k141_252_18. MetaNetX MNXR94759.
- 2-Acyl-sn-glycero-3-phosphoglycerol (n-C14:1) + ATP + Tetradecenoate (n-C14:1) => AMP + Phosphatidylglycerol (ditetradec-7-enoyl, n-C14:1) + Diphosphate in the cytosol. 2-acyl-glycerophospho-glycerol acyltransferase (n-C14:1), encoded by k141_252_18. MetaNetX MNXR94773.
- H+ + Cis-hexadec-9-enoyl-[acyl-carrier protein] (n-C16:1) + Phosphate => Acyl carrier protein + Hexadecanoyl-phosphate (n-C16:1) in the cytosol. Acyl-(acyl carrier protein):phosphate acyltransferase (C16:1), encoded by k141_66_51 or (k141_66_47 and k141_66_51). MetaNetX MNXR95399.
- Glycerol 3-phosphate + Hexadecanoyl-phosphate (n-C16:1) => 1-hexadec-9-enoyl-sn-glycerol 3-phosphate + H+ + Phosphate in the cytosol. Acyl-phosphate:glycerol-3-phosphate acyltransferase (C16:1), encoded by k141_54_20. MetaNetX MNXR95873.
- 1-hexadec-9-enoyl-sn-glycerol 3-phosphate + Cis-hexadec-9-enoyl-[acyl-carrier protein] (n-C16:1) => Acyl carrier protein + 1,2-dihexadec-9-enoyl-sn-glycerol 3-phosphate in the cytosol. 1-hexadec-7-enoyl-sn-glycerol 3-phosphate O-acyltransferase (n-C16:1) (EC 2.3.1.51), encoded by k141_138_86. MetaNetX MNXR95564.
- CTP + H+ + 1,2-dihexadec-9-enoyl-sn-glycerol 3-phosphate => CDP-1,2-dihexadec-9-enoylglycerol + Diphosphate in the cytosol. CDP-diacylglycerol synthetase (n-C16:1) (EC 2.7.7.41), encoded by k141_157_238 or k141_238_1. MetaNetX MNXR97159.
- CDP-1,2-dihexadec-9-enoylglycerol + H2O => CMP + 2 H+ + 1,2-dihexadec-9-enoyl-sn-glycerol 3-phosphate in the cytosol. CDP-Diacylglycerol pyrophostatase (n-C16:1) (EC 3.6.1.26), encoded by k141_101_50. MetaNetX MNXR96505.
- H2O + 1,2-dihexadec-9-enoyl-sn-glycerol 3-phosphate => 1,2-Diacyl-sn-glycerol (dihexadec-9-enoyl, n-C16:1) + Phosphate in the cytosol. Phosphatidate phosphatase (n-C16:1), encoded by k141_190_14. MetaNetX MNXR102353.
- 1,2-Diacyl-sn-glycerol (dihexadec-9-enoyl, n-C16:1) + ATP => ADP + H+ + 1,2-dihexadec-9-enoyl-sn-glycerol 3-phosphate in the cytosol. Diacylglycerol kinase (n-C16:1), encoded by k141_214_82. MetaNetX MNXR97097.
- CDP-1,2-dihexadec-9-enoylglycerol + Glycerol 3-phosphate => CMP + H+ + Phosphatidylglycerophosphate (dihexadec-9-enoyl, n-C16:1) in the cytosol. Phosphatidylglycerol synthase (n-C16:1) (EC 2.7.8.5), encoded by k141_251_112. MetaNetX MNXR102594.
- H2O + Phosphatidylglycerophosphate (dihexadec-9-enoyl, n-C16:1) => Phosphatidylglycerol (dihexadec-9-enoyl, n-C16:1) + Phosphate in the cytosol. Phosphatidylglycerol phosphate phosphatase (n-C16:1) (EC 3.1.3.27), encoded by k141_190_14 or k141_70_79. MetaNetX MNXR102565.
- CDP-1,2-dihexadec-9-enoylglycerol + L-Serine => CMP + H+ + Phosphatidylserine (dihexadec-9-enoyl, n-C16:1) in the cytosol. Phosphatidylserine syntase (n-C16:1) (EC 2.7.8.8), encoded by k141_198_37. MetaNetX MNXR103270.
- H+ + Phosphatidylserine (dihexadec-9-enoyl, n-C16:1) => CO2 + Phosphatidylethanolamine (dihexadec-9enoyl, n-C16:1) in the cytosol. Phosphatidylserine decarboxylase (n-C16:1) (EC 4.1.1.65), encoded by k141_91_111. MetaNetX MNXR103233.
- H2O + Hexadecanoyl-phosphate (n-C16:1) => 2 H+ + Hexadecenoate (n-C16:1) + Phosphate in the cytosol. Acylphosphatase (C16:1), encoded by k141_53_151. MetaNetX MNXR95880.
- 2-Acyl-sn-glycero-3-phosphoethanolamine (n-C16:1) + ATP + Hexadecenoate (n-C16:1) => AMP + Phosphatidylethanolamine (dihexadec-9enoyl, n-C16:1) + Diphosphate in the cytosol. 2-acyl-glycerophospho-ethanolamine acyltransferase (n-C16:1), encoded by k141_252_18. MetaNetX MNXR94761.
- 2-Acyl-sn-glycero-3-phosphoglycerol (n-C16:1) + ATP + Hexadecenoate (n-C16:1) => AMP + Phosphatidylglycerol (dihexadec-9-enoyl, n-C16:1) + Diphosphate in the cytosol. 2-acyl-glycerophospho-glycerol acyltransferase (n-C16:1), encoded by k141_252_18. MetaNetX MNXR94775.
- Acetol cytosol + H+ + NADH => (R)-Propane-1,2-diol + NAD+ in the cytosol. Aldose reductase (acetol), encoded by k141_101_23. MetaNetX MNXR95790.
- Sn-Glycero-3-phosphocholine + H2O => Choline + Glycerol 3-phosphate + H+ in the cytosol. Glycerophosphodiester phosphodiesterase (Glycerophosphocholine) (EC 3.1.4.2, 3.1.4.46), encoded by k141_224_140 or k141_260_35. Rhea 16061, 16062; KEGG R01030; MetaNetX MNXR100410.
- Dodecanoyl-ACP (n-C12:0ACP) + Glycerol 3-phosphate => 1-dodecanoyl-sn-glycerol 3-phosphate + Acyl carrier protein in the cytosol. Glycerol-3-phosphate acyltransferase (C12:0) (EC 2.3.1.15), encoded by k141_214_83 or k141_66_51 or (k141_214_83 and k141_66_47). MetaNetX MNXR99854.
- Glycerol 3-phosphate + Cis-tetradec-7-enoyl-[acyl-carrier protein] (n-C14:1) => 1-tetradec-7-enoyl-sn-glycerol 3-phosphate + Acyl carrier protein in the cytosol. Glycerol-3-phosphate acyltransferase (C14:1) (EC 2.3.1.15), encoded by k141_214_83 or (k141_214_83 and k141_66_47). MetaNetX MNXR99856.
- Glycerol 3-phosphate + Cis-hexadec-9-enoyl-[acyl-carrier protein] (n-C16:1) => 1-hexadec-9-enoyl-sn-glycerol 3-phosphate + Acyl carrier protein in the cytosol. Glycerol-3-phosphate acyltransferase (C16:1) (EC 2.3.1.15), encoded by k141_214_83 or k141_66_51 or (k141_214_83 and k141_66_47). MetaNetX MNXR99859.
- Dihydroxyacetone phosphate + H+ + NADH <=> Glycerol 3-phosphate + NAD+ in the cytosol. Glycerol 3 phosphate dehydrogenase  NAD (EC 1.1.1.8, 1.1.1.94), encoded by k141_97_17. Rhea 11092, 11093; KEGG R00842; MetaNetX MNXR99876.
- Glycerol 3-phosphate + Menaquinone 7 => Dihydroxyacetone phosphate + Menaquinol 7 in the cytosol. Glycerol 3 phosphate dehydrogenase  menaquinone 7, encoded by k141_27_2. MetaNetX MNXR99879.
- CDP-1,2-ditetradecanoylglycerol + Glycerol 3-phosphate => CMP + H+ + Phosphatidylglycerophosphate (ditetradecanoyl, n-C14:0) in the cytosol. Phosphatidylglycerol synthase (n-C14:0), encoded by k141_251_112. MetaNetX MNXR102590.
- H2O + Phosphatidylglycerophosphate (ditetradecanoyl, n-C14:0) => Phosphatidylglycerol (ditetradecanoyl, n-C14:0) + Phosphate in the cytosol. Phosphatidylglycerol phosphate phosphatase (n-C14:0), encoded by k141_190_14 or k141_70_79. MetaNetX MNXR102561.
- CDP-1,2-dihexadecanoylglycerol + Glycerol 3-phosphate => CMP + H+ + Phosphatidylglycerophosphate (dihexadecanoyl, n-C16:0) in the cytosol. Phosphatidylglycerol synthase (n-C16:0) (EC 2.7.8.5), encoded by k141_251_112. MetaNetX MNXR102592.
- H2O + Phosphatidylglycerophosphate (dihexadecanoyl, n-C16:0) => Phosphatidylglycerol (dihexadecanoyl, n-C16:0) + Phosphate in the cytosol. Phosphatidylglycerol phosphate phosphatase (n-C16:0) (EC 3.1.3.27), encoded by k141_190_14 or k141_70_79. MetaNetX MNXR102563.
- CDP-1,2-dioctadecanoylglycerol + Glycerol 3-phosphate => CMP + H+ + Phosphatidylglycerophosphate (dioctadecanoyl, n-C18:0) in the cytosol. Phosphatidylglycerol synthase (n-C18:0) (EC 2.7.8.5), encoded by k141_251_112. MetaNetX MNXR102595.
- H2O + Phosphatidylglycerophosphate (dioctadecanoyl, n-C18:0) => Phosphatidylglycerol (dioctadecanoyl, n-C18:0) + Phosphate in the cytosol. Phosphatidylglycerol phosphate phosphatase (n-C18:0) (EC 3.1.3.27), encoded by k141_190_14 or k141_70_79. MetaNetX MNXR102566.
- CDP-1,2-dioctadec-11-enoylglycerol + Glycerol 3-phosphate => CMP + H+ + Phosphatidylglycerophosphate (dioctadec-11-enoyl, n-C18:1) in the cytosol. Phosphatidylglycerol synthase (n-C18:1) (EC 2.7.8.5), encoded by k141_251_112. MetaNetX MNXR102596.
- H2O + Phosphatidylglycerophosphate (dioctadec-11-enoyl, n-C18:1) => Phosphatidylglycerol (dioctadec-11-enoyl, n-C18:1) + Phosphate in the cytosol. Phosphatidylglycerol phosphate phosphatase (n-C18:1) (EC 3.1.3.27), encoded by k141_190_14 or k141_70_79. MetaNetX MNXR102567.
- Sn-Glycero-3-phosphocholine + H2O => Choline + Glycerol 3-phosphate + H+ in the periplasm. Glycerophosphodiester phosphodiesterase (Glycerophosphocholine) (EC 3.1.4.2, 3.1.4.46), encoded by k141_224_140. Rhea 16061, 16062; KEGG R01030; MetaNetX MNXR100410.
- Glycerophosphoserine + H2O => Glycerol 3-phosphate + H+ + L-Serine in the cytosol. Glycerophosphodiester phosphodiesterase (Glycerophosphoserine) (EC 3.1.4.46), encoded by k141_224_140 or k141_260_35. Rhea 29875, 29876; MetaNetX MNXR100412.
- Glycerophosphoserine + H2O => Glycerol 3-phosphate + H+ + L-Serine in the periplasm. Glycerophosphodiester phosphodiesterase (Glycerophosphoserine) (EC 3.1.4.46), encoded by k141_224_140. Rhea 29875, 29876; MetaNetX MNXR100412.
- Sn-Glycero-3-phospho-1-inositol + H2O => Glycerol 3-phosphate + H+ + Myo-Inositol in the cytosol. Glycerophosphodiester phosphodiesterase (Glycerophosphoinositol) (EC 3.1.4.44), encoded by k141_224_140 or k141_260_35. Rhea 16501, 16502; KEGG R01193; MetaNetX MNXR100414.
- Sn-Glycero-3-phospho-1-inositol + H2O => Glycerol 3-phosphate + H+ + Myo-Inositol in the periplasm. Glycerophosphodiester phosphodiesterase (Glycerophosphoinositol) (EC 3.1.4.44), encoded by k141_224_140. Rhea 16501, 16502; KEGG R01193; MetaNetX MNXR100414.
- 2-dodecanoyl-sn-glycerol 3-phosphate + H2O => Dodecanoate (n-C12:0) + Glycerol 3-phosphate + 2 H+ in the cytosol. Lysophospholipase L2 (2-acylglycerophosphotidate, n-C12:0) (EC 3.1.1.5), encoded by k141_88_57. MetaNetX MNXR101162.
- 2-tetradec-7-enoyl-sn-glycerol 3-phosphate + H2O => Glycerol 3-phosphate + 2 H+ + Tetradecenoate (n-C14:1) in the cytosol. Lysophospholipase L2 (2-acylglycerophosphotidate, n-C14:1) (EC 3.1.1.5), encoded by k141_88_57. MetaNetX MNXR101164.
- 2-hexadec-9-enoyl-sn-glycerol 3-phosphate + H2O => Glycerol 3-phosphate + 2 H+ + Hexadecenoate (n-C16:1) in the cytosol. Lysophospholipase L2 (2-acylglycerophosphotidate, n-C16:1), encoded by k141_88_57. MetaNetX MNXR101166.
- 2-Acyl-sn-glycero-3-phosphoethanolamine (n-C12:0) + H2O => Dodecanoate (n-C12:0) + Sn-Glycero-3-phosphoethanolamine + H+ in the cytosol. Lysophospholipase L2 (2-acylglycerophosphoethanolamine, n-C12:0), encoded by k141_88_57. MetaNetX MNXR101183.
- Sn-Glycero-3-phosphoethanolamine + H2O => Ethanolamine + Glycerol 3-phosphate + H+ in the cytosol. Glycerophosphodiester phosphodiesterase (Glycerophosphoethanolamine) (EC 3.1.4.2, 3.1.4.46), encoded by k141_224_140 or k141_260_35. Rhea 29319, 29320; KEGG R01470; MetaNetX MNXR100411.
- 2-Acyl-sn-glycero-3-phosphoethanolamine (n-C14:1) + H2O => Sn-Glycero-3-phosphoethanolamine + H+ + Tetradecenoate (n-C14:1) in the cytosol. Lysophospholipase L2 (2-acylglycerophosphoethanolamine, n-C14:1), encoded by k141_88_57. MetaNetX MNXR101185.
- 2-Acyl-sn-glycero-3-phosphoethanolamine (n-C16:1) + H2O => Sn-Glycero-3-phosphoethanolamine + H+ + Hexadecenoate (n-C16:1) in the cytosol. Lysophospholipase L2 (2-acylglycerophosphoethanolamine, n-C16:1), encoded by k141_88_57. MetaNetX MNXR101187.
- 2-Acyl-sn-glycero-3-phosphoglycerol (n-C12:0) + H2O => Dodecanoate (n-C12:0) + Glycerophosphoglycerol + H+ in the cytosol. Lysophospholipase L2 (2-acylglycerophosphoglycerol, n-C12:0), encoded by k141_88_57. MetaNetX MNXR101190.
- Glycerophosphoglycerol + H2O => Glycerol 3-phosphate + Glycerol + H+ in the cytosol. Glycerophosphodiester phosphodiesterase (Glycerophosphoglycerol) (EC 3.1.4.46), encoded by k141_224_140 or k141_260_35. MetaNetX MNXR100413.

Subsystem: Glycerophospholipid metabolism